One subsystem of lane121s003955_bin.1.s (franciscozorrilla/soil_auxo), a genome-scale metabolic model of an organism or community that the file does not name: 6 reactions and 3 genes.
The model file names no subsystems; reactions are grouped by the subsystem or pathway that their identifiers have in BiGG, VMH, KEGG or MetaCyc, so a group may be only a fragment of its pathway.

1. Butyryl-coA reductase (NADH), EC 1.2.1.10, 1.2.1.57, 1.2.1.87
   Butanoyl-CoA + H+ + NADH → Butanal + CoA + NAD+  (cytosol)
   Genes: NODE_18_length_91237_cov_144_388021_8
   Rhea 22968, 22969; KEGG R01172; MetaNetX MNXR96320

2. R R  butanediol dehydrogenase, EC 1.1.1.4
   R R 2 3 Butanediol + NAD+ ⇌ R Acetoin + H+ + NADH  (cytosol)
   Genes: NODE_20_length_86039_cov_126_943917_49
   MetaNetX MNXR96327

3. Acetoin dehydrogenase, EC 1.1.1.303
   R Acetoin + NAD+ → Diacetyl + H+ + NADH  (cytosol)
   Genes: NODE_24_length_57269_cov_114_721395_29
   Rhea 22900, 22901; KEGG R02855; MetaNetX MNXR95419

4. ACTD_1
   Diacetyl + NADH + H+ → R Acetoin + NAD+  (cytosol)

5. Acetoin dehydrogenase
   R Acetoin + NADP+ → Diacetyl + H+ + NADPH  (cytosol)
   Genes: NODE_24_length_57269_cov_114_721395_29
   KEGG R02856; MetaNetX MNXR95421

6. HCO3 equilibration reaction, EC 4.2.1.1
   CO2 + H2O ⇌ H+ + Bicarbonate  (cytosol)
   Genes: none (spontaneous)
   Rhea 10748, 10749; KEGG R00132, R10092; MetaNetX MNXR100482

Subsystem: Butanoate metabolism